Folate biosynthesis - Vibrio sp. D3
KEGG pathway vii00790
Organism: Vibrio sp. D3 (Prokaryotes > Bacteria > other Gammaproteobacteria > Vibrio)
Genes are placed on KEGG's reference pathway by orthology. The organism may not use every step.
Only part of this genome's gene assignments is listed here.
Class: Metabolism > Metabolism of cofactors and vitamins

PreQ1 biosynthesis, GTP => 7-Aminomethyl-7-deazaguanine (module M00988, complete in this genome):
1) GTP => Formamidopyrimidine nucleoside triphosphate. GTP + H2O <=> Formamidopyrimidine nucleoside triphosphate (R00428, EC 3.5.4.16). Catalysed by GTP cyclohydrolase IA: folE (ACHFJ9_02670), folE (ACHFJ9_06330).
2) Formamidopyrimidine nucleoside triphosphate => 2,5-Diaminopyrimidine nucleoside triphosphate. Formamidopyrimidine nucleoside triphosphate + H2O <=> 2,5-Diaminopyrimidine nucleoside triphosphate + Formate (R05046, EC 3.5.4.16). Catalysed by GTP cyclohydrolase IA: folE.
3) 2,5-Diaminopyrimidine nucleoside triphosphate <=> 2,5-Diamino-6-(5'-triphosphoryl-3',4'-trihydroxy-2'-oxopentyl)-amino-4-oxopyrimidine (R05048, EC 3.5.4.16). Catalysed by GTP cyclohydrolase IA: folE.
4) 2,5-Diamino-6-(5'-triphosphoryl-3',4'-trihydroxy-2'-oxopentyl)-amino-4-oxopyrimidine => 7,8-Dihydroneopterin 3'-triphosphate. 7,8-Dihydroneopterin 3'-triphosphate + H2O <=> 2,5-Diamino-6-(5'-triphosphoryl-3',4'-trihydroxy-2'-oxopentyl)-amino-4-oxopyrimidine (R04639, EC 3.5.4.16). Catalysed by GTP cyclohydrolase IA: folE.
5) 7,8-Dihydroneopterin 3'-triphosphate => 6-Carboxy-5,6,7,8-tetrahydropterin. 7,8-Dihydroneopterin 3'-triphosphate + H2O <=> 6-Carboxy-5,6,7,8-tetrahydropterin + Acetaldehyde + Triphosphate (R09959, EC 4.1.2.50). Catalysed by 6-pyruvoyltetrahydropterin/6-carboxytetrahydropterin synthase: queD (ACHFJ9_16980).
6) 6-Carboxy-5,6,7,8-tetrahydropterin => 7-Carboxy-7-carbaguanine. 6-Carboxy-5,6,7,8-tetrahydropterin <=> 7-Carboxy-7-carbaguanine + Ammonia (R10002, EC 4.3.99.3). Catalysed by 7-carboxy-7-deazaguanine synthase: queE (ACHFJ9_06320), queE (ACHFJ9_15865).
7) 7-Carboxy-7-carbaguanine => 7-Cyano-7-carbaguanine. 2 ATP + Ammonia + 7-Carboxy-7-carbaguanine <=> 2 AMP + 2 Diphosphate + 7-Cyano-7-carbaguanine (R09978, EC 6.3.4.20). Catalysed by 7-cyano-7-deazaguanine synthase: queC (ACHFJ9_06325), queC (ACHFJ9_15860).
8) 7-Cyano-7-carbaguanine => 7-Aminomethyl-7-carbaguanine. 7-Aminomethyl-7-carbaguanine + 2 NADP+ <=> 7-Cyano-7-carbaguanine + 2 NADPH + 2 H+ (R07605, EC 1.7.1.13). Catalysed by 7-cyano-7-deazaguanine reductase: queF (ACHFJ9_11520).

Tetrahydrofolate biosynthesis, GTP => THF (module M00126, partly present):
1) GTP => Formamidopyrimidine nucleoside triphosphate. Reaction R00428 (folE), as in step 1 of module M00988.
2) Formamidopyrimidine nucleoside triphosphate => 2,5-Diaminopyrimidine nucleoside triphosphate. Reaction R05046 (folE), as in step 2 of module M00988.
3) 2,5-Diaminopyrimidine nucleoside triphosphate => 2,5-Diamino-6-(5'-triphosphoryl-3',4'-trihydroxy-2'-oxopentyl)-amino-4-oxopyrimidine. Reaction R05048 (folE), as in step 3 of module M00988.
4) 2,5-Diamino-6-(5'-triphosphoryl-3',4'-trihydroxy-2'-oxopentyl)-amino-4-oxopyrimidine => 7,8-Dihydroneopterin 3'-triphosphate. Reaction R04639 (folE), as in step 4 of module M00988.
5) 7,8-Dihydroneopterin 3'-triphosphate => Dihydroneopterin phosphate. Reaction R04638.
6) Dihydroneopterin phosphate => 7,8-Dihydroneopterin. Reaction R04621.
7) 7,8-Dihydroneopterin => 6-(Hydroxymethyl)-7,8-dihydropterin. 7,8-Dihydroneopterin <=> Glycolaldehyde + 6-(Hydroxymethyl)-7,8-dihydropterin (R03504, EC 4.1.2.25). Catalysed by 7,8-dihydroneopterin aldolase/epimerase/oxygenase: folB (ACHFJ9_09970).
8) 6-(Hydroxymethyl)-7,8-dihydropterin => 6-Hydroxymethyl-7,8-dihydropterin diphosphate. ATP + 6-(Hydroxymethyl)-7,8-dihydropterin <=> AMP + 6-Hydroxymethyl-7,8-dihydropterin diphosphate (R03503, EC 2.7.6.3). Catalysed by 2-amino-4-hydroxy-6-hydroxymethyldihydropteridine diphosphokinase: folK (ACHFJ9_09975), folK (ACHFJ9_19925).
9) From the product of step 7: 6-(Hydroxymethyl)-7,8-dihydropterin => Dihydropteroate. 6-(Hydroxymethyl)-7,8-dihydropterin + 4-Aminobenzoate <=> Dihydropteroate + H2O (R03066, EC 2.5.1.15). Catalysed by dihydropteroate synthase: folP (ACHFJ9_19720).
10) From the product of step 8: 6-Hydroxymethyl-7,8-dihydropterin diphosphate => Dihydropteroate. 6-Hydroxymethyl-7,8-dihydropterin diphosphate + 4-Aminobenzoate <=> Diphosphate + Dihydropteroate (R03067, EC 2.5.1.15). Catalysed by dihydropteroate synthase: folP.
11) Dihydropteroate => Dihydrofolate. Reaction R02237.
12) Dihydrofolate <=> Tetrahydrofolate. Tetrahydrofolate + NAD+ <=> Dihydrofolate + NADH + H+ (R00936, EC 1.5.1.3). Catalysed by dihydrofolate reductase: folA (ACHFJ9_09655). Alternatively: Tetrahydrofolate + NADP+ <=> Dihydrofolate + NADPH + H+ (R00939, EC 1.5.1.3). Catalysed by dihydrofolate reductase: folA.

Molybdenum cofactor biosynthesis, GTP => molybdenum cofactor (module M00880, partly present):
1) GTP => (8S)-3',8-Cyclo-7,8-dihydroguanosine 5'-triphosphate. GTP + S-Adenosyl-L-methionine + Reduced acceptor <=> (8S)-3',8-Cyclo-7,8-dihydroguanosine 5'-triphosphate + 5'-Deoxyadenosine + L-Methionine + Acceptor (R09394, EC 4.1.99.22). Catalysed by GTP 3',8-cyclase: moaA (ACHFJ9_17965).
2) (8S)-3',8-Cyclo-7,8-dihydroguanosine 5'-triphosphate => Precursor Z. (8S)-3',8-Cyclo-7,8-dihydroguanosine 5'-triphosphate + H2O <=> Precursor Z + Diphosphate (R11372, EC 4.6.1.17). Catalysed by cyclic pyranopterin monophosphate synthase: moaC (ACHFJ9_17955).
3) Precursor Z => Molybdopterin. Precursor Z + 2 Thiocarboxy-[sulfur-carrier protein] <=> Molybdopterin + 2 Sulfur-carrier protein (R09395, EC 2.8.1.12). Catalysed by molybdopterin synthase catalytic subunit: moaE (ACHFJ9_17945).
4) Molybdopterin => Adenylated molybdopterin. ATP + Molybdopterin <=> Diphosphate + Adenylated molybdopterin (R09726, EC 2.7.7.75). Catalysed by molybdopterin adenylyltransferase: moaB (ACHFJ9_17960).
5) Adenylated molybdopterin => Molybdoenzyme molybdenum cofactor. Reaction R09735.

Further reactions:
  GTP => 2,5-Diamino-6-(5-phospho-D-ribosylamino)pyrimidin-4(3H)-one. GTP + 4 H2O <=> Formate + 2,5-Diamino-6-(5-phospho-D-ribosylamino)pyrimidin-4(3H)-one + 2 Orthophosphate (R00425, EC 3.5.4.25). Catalysed by GTP cyclohydrolase II: ribA (ACHFJ9_05090), ribA (ACHFJ9_17120); 3,4-dihydroxy 2-butanone 4-phosphate synthase / GTP cyclohydrolase II: ribBA (ACHFJ9_11425).
  7,8-Dihydroneopterin 3'-triphosphate => 6-Pyruvoyltetrahydropterin. 7,8-Dihydroneopterin 3'-triphosphate <=> 6-Pyruvoyltetrahydropterin + Triphosphate (R04286, EC 4.2.3.12). Catalysed by 6-pyruvoyltetrahydropterin/6-carboxytetrahydropterin synthase: queD.
  7,8-Dihydroneopterin => 7,8-Dihydroxanthopterin. 7,8-Dihydroneopterin + Oxygen <=> 7,8-Dihydroxanthopterin + Formate + Glycolaldehyde (R11037, EC 1.13.11.81). Catalysed by 7,8-dihydroneopterin aldolase/epimerase/oxygenase: folB.
  7,8-Dihydroneopterin <=> 7,8-Dihydromonapterin (R11073, EC 5.1.99.8). Catalysed by 7,8-dihydroneopterin aldolase/epimerase/oxygenase: folB.
  Dihydrofolate <=> Folate. Dihydrofolate + NAD+ <=> Folate + NADH + H+ (R02235, EC 1.5.1.3). Catalysed by dihydrofolate reductase: folA.
  Folate => Tetrahydrofolate. Tetrahydrofolate + 2 NAD+ <=> Folate + 2 NADH + 2 H+ (R00937, EC 1.5.1.3). Catalysed by dihydrofolate reductase: folA.
  Folate => Tetrahydrofolate. Tetrahydrofolate + 2 NADP+ <=> Folate + 2 NADPH + 2 H+ (R00940, EC 1.5.1.3). Catalysed by dihydrofolate reductase: folA.
  Dihydrofolate <=> Folate. Dihydrofolate + NADP+ <=> Folate + NADPH + H+ (R02236, EC 1.5.1.3). Catalysed by dihydrofolate reductase: folA.
  Tetrahydrobiopterin => 4a-Hydroxytetrahydrobiopterin. L-Phenylalanine + Tetrahydrobiopterin + Oxygen <=> L-Tyrosine + 4a-Hydroxytetrahydrobiopterin (R07211, EC 1.14.16.1). Catalysed by phenylalanine-4-hydroxylase: phhA (ACHFJ9_07725).
  7,8-Dihydrobiopterin => Tetrahydrobiopterin. Tetrahydrobiopterin + NADP+ <=> 7,8-Dihydrobiopterin + NADPH + H+ (R11765, EC 1.5.1.3). Catalysed by dihydrofolate reductase: folA.
  Chorismate => 4-Amino-4-deoxychorismate. Chorismate + L-Glutamine <=> 4-Amino-4-deoxychorismate + L-Glutamate (R01716, EC 2.6.1.85). Catalysed by para-aminobenzoate synthetase component I: pabB (ACHFJ9_16940).
  4-Amino-4-deoxychorismate => 4-Aminobenzoate. 4-Amino-4-deoxychorismate <=> 4-Aminobenzoate + Pyruvate (R05553, EC 4.1.3.38). Catalysed by 4-amino-4-deoxychorismate lyase: pabC (ACHFJ9_17740).

Modules complete in this genome:
  PreQ1 biosynthesis, GTP => 7-Aminomethyl-7-deazaguanine (M00988)
